Lysine biosynthesis in an organism or community that the file does not name
Subsystem of HOT1A3_DRAM_genome_annotated_KO_2023_05_03_10_00_30_nogap_model_SEED_model (wosnat/HOT1A3-model), a genome-scale metabolic model of an organism or community that the file does not name. It holds 15 reactions and 11 genes.
The model file names no subsystems; reactions are grouped by the subsystem or pathway that their identifiers have in BiGG, VMH, KEGG or MetaCyc, so a group may be only a fragment of its pathway.

1. rxn03012, EC 3.5.99.-
   L-2-Amino-6-oxopimelate => H2O + H+ + tetrahydrodipicolinate  (cytosol_0)
   Genes: unknown gene

2. 2,3,4,5-Tetrahydrodipicolinate:NAD+ oxidoreductase, EC 1.3.1.26
   NAD + tetrahydrodipicolinate <=> NADH + H+ + Dihydrodipicolinate  (cytosol_0)
   Genes: ACZ81_RS07080

3. 2,3,4,5-Tetrahydrodipicolinate:NADP+ oxidoreductase, EC 1.3.1.26
   NADP + tetrahydrodipicolinate <=> NADPH + H+ + Dihydrodipicolinate  (cytosol_0)
   Genes: ACZ81_RS07080

4. Succinyl CoA 2 3 4 5 tetrahydropyridine 2 6 dicarboxylate N succinyltransferase, EC 2.3.1.117
   H2O + Succinyl-CoA + tetrahydrodipicolinate => CoA + N-Succinyl-L-2-amino-6-oxopimelate  (cytosol_0)
   Genes: ACZ81_RS04815

5. N Succinyl L 2 6 diaminoheptanedioate 2 oxoglutarate amino transferase, EC 2.6.1.17
   2-Oxoglutarate + N-Succinyl-L-2,6-diaminopimelate <=> L-Glutamate + N-Succinyl-L-2-amino-6-oxopimelate  (cytosol_0)
   Genes: ACZ81_RS01905

6. 2,3,4,5-tetrahydrodipicolinate:NADP+ 4-oxidoreductase
   H2O + NADP + tetrahydrodipicolinate <=> NADPH + H+ + (2S,4S)-4-Hydroxy-2,3,4,5-tetrahydrodipicolinate  (cytosol_0)
   Genes: ACZ81_RS07080

7. L-aspartate-4-semialdehyde hydro-lyase [adding pyruvate and cyclizing; (2S,4S)-4-hydroxy-2,3,4,5-tetrahydrodipicolinate-forming], EC 4.3.3.7
   Pyruvate + L-Aspartate4-semialdehyde <=> H2O + H+ + (2S,4S)-4-Hydroxy-2,3,4,5-tetrahydrodipicolinate  (cytosol_0)
   Genes: ACZ81_RS10760

8. 2,3,4,5-tetrahydrodipicolinate:NAD+ 4-oxidoreductase, EC 1.17.1.8
   H2O + NAD + tetrahydrodipicolinate <=> NADH + H+ + (2S,4S)-4-Hydroxy-2,3,4,5-tetrahydrodipicolinate  (cytosol_0)
   Genes: ACZ81_RS07080

9. N6 L 1 3 Dicarboxypropyl L lysine NAD plus oxidoreductase L lysine forming, EC 1.5.1.7
   H2O + NAD + Saccharopine <=> NADH + 2-Oxoglutarate + L-Lysine + H+  (cytosol_0)
   Genes: ACZ81_RS15195

10. N-Succinyl-LL-2,6-diaminoheptanedioate amidohydrolase, EC 3.5.1.18
   H2O + N-Succinyl-L-2,6-diaminopimelate <=> Succinate + LL-2,6-Diaminopimelate  (cytosol_0)
   Genes: ACZ81_RS13310 or ACZ81_RS07465

11. LL-2,6-Diaminoheptanedioate 2-epimerase, EC 5.1.1.7
   LL-2,6-Diaminopimelate <=> meso-2,6-Diaminopimelate  (cytosol_0)
   Genes: ACZ81_RS00840

12. UDP N acetylmuramoyl L alanyl D glutamate L meso 2 6 diaminoheptanedioate gamma ligase ADP forming, EC 6.3.2.13
   ATP + meso-2,6-Diaminopimelate + UDP-N-acetylmuramoyl-L-alanyl-D-glutamate => ADP + Phosphate + H+ + UDP-N-acetylmuramoyl-L-alanyl-D-gamma-glutamyl-meso-2-6-diaminopimelate  (cytosol_0)
   Genes: ACZ81_RS14790

13. UDP N acetylmuramoyl L alanyl D glutamyl meso 2 6 diaminoheptanedioate D alanyl D alanine ligaseADP forming, EC 6.3.2.10, 6.3.2.15
   ATP + Ala-Ala + UDP-N-acetylmuramoyl-L-alanyl-D-gamma-glutamyl-meso-2-6-diaminopimelate => ADP + Phosphate + H+ + UDP-N-acetylmuramoyl-L-alanyl-D-glutamyl-6-carboxy-L-lysyl-D-alanyl- D-alanine  (cytosol_0)
   Genes: ACZ81_RS14785

14. UDP N acetylmuramoyl L alanyl D glutamyl meso 2 6 diaminoheptanedioate D alanyl D alanine ligaseADP forming
   ATP + Ala-Ala + UDP-N-acetylmuramoyl-L-alanyl-D-gamma-glutamyl-meso-2-6-diaminopimelate <=> ADP + Phosphate + H+ + UDP-N-acetylmuramoyl-L-Ala-D-gamma-Glu-6-carboxy-L-Lys-(D-Ala)2  (cytosol_0)
   Genes: ACZ81_RS14785

15. meso 2 6 diaminoheptanedioate carboxy lyase L lysine forming, EC 4.1.1.20
   H+ + meso-2,6-Diaminopimelate => CO2 + L-Lysine  (cytosol_0)
   Genes: ACZ81_RS00845

Genes: ACZ81_RS00840, ACZ81_RS14790, ACZ81_RS00845, ACZ81_RS15195, ACZ81_RS01905, ACZ81_RS07080, ACZ81_RS14785, ACZ81_RS04815, ACZ81_RS13310, ACZ81_RS07465, ACZ81_RS10760